SRR9220600.asm1 (Gibbons-Lab/2021_microbiome_course_data): Transport of unknown mechanism
Organism: an organism or community that the file does not name
3 reactions and 1 gene.
The model file names no subsystems; reactions are grouped by the subsystem or pathway that their identifiers have in BiGG, VMH, KEGG or MetaCyc, so a group may be only a fragment of its pathway.

- Biotin [cytosol] ⇌ Biotin [extracellular space]. Release of biotin across the basolatral membrane, no gene assigned.
- Isobutanol [cytosol] → Isobutanol [extracellular space]. IBTOLt, no gene assigned.
- Phosphate [cytosol] → Phosphate [extracellular space]. Inorganic phosphate exchange, diffusion, encoded by k141_30_3.